One subsystem of AGORA2 Streptococcus thermophilus MN ZLW 002, a genome-scale metabolic model of Streptococcus thermophilus MN ZLW 002, version 2.01: 14 reactions and 20 genes.

- 5-amino-1-(5-phospho-D-ribosyl)imidazole-4-carboxylate + proton => 5-amino-1-(5-phospho-D-ribosyl)imidazole + Carbon dioxide in the cytosol. 5aizc decarboxylase (EC 4.1.1.21), encoded by (Y1U_RS00300 and Y1U_RS00305) or Y1U_RS00305 or Y1U_RS00300.
- 5-Hydroxyisourate + Water <=> 5-Hydroxy-2-oxo-4-ureido-2,5-dihydro-1H-imidazole-5-carboxylate + proton in the cytosol. 5-Hydroxyisourate amidohydrolase, encoded by Y1U_RS04450 or WP_014608319.1.
- Adenosine + Water + proton => Inosine + Ammonium in the cytosol. Adenosine Deaminase (EC 3.5.4.4), encoded by Y1U_RS03740 or add [WP_011225786.1].
- Inosine + hydrogenphosphate <=> Hypoxanthine + alpha-D-Ribose 1-phosphate in the cytosol. Purine-Nucleoside Phosphorylase (Inosine) (EC 2.4.2.1, 2.4.2.15), encoded by (Y1U_RS04195 or Y1U_RS04210) or (WP_014727446.1 or WP_014727450.1).
- Deoxyinosine + hydrogenphosphate <=> 2-Deoxy-D-ribose 1-phosphate + Hypoxanthine in the cytosol. Purine-Nucleoside Phosphorylase (Deoxyinosine) (EC 2.4.2.1, 2.4.2.4), encoded by (Y1U_RS04195 or Y1U_RS04210) or (WP_014727450.1 or WP_014727446.1).
- 2-deoxyadenosine + hydrogenphosphate <=> 2-Deoxy-D-ribose 1-phosphate + Adenine in the cytosol. Purine-Nucleoside Phosphorylase (Deoxyadenosine) (EC 2.4.2.1), encoded by (Y1U_RS04210 or Y1U_RS04195) or (WP_014727450.1 or WP_014727446.1).
- Deoxyguanosine + hydrogenphosphate <=> 2-Deoxy-D-ribose 1-phosphate + Guanine in the cytosol. Purine-Nucleoside Phosphorylase (Deoxyguanosine) (EC 2.4.2.1, 2.4.2.4), encoded by (Y1U_RS04210 or Y1U_RS04195) or (WP_014727446.1 or WP_014727450.1).
- Guanine + Water + proton => Ammonium + Xanthine in the cytosol. Guanine Deaminase (EC 3.5.4.3), encoded by add [WP_011225786.1] or Y1U_RS03740.
- 5-Phospho-alpha-D-ribose 1-diphosphate + Xanthine => Diphosphate + Xanthosine 5-phosphate in the cytosol. xanthine phosphoribosyltransferase (EC 2.4.2.22, 2.4.2.8), encoded by hpt [WP_002948598.1] or Y1U_RS00060.
- Guanosine + hydrogenphosphate <=> Guanine + alpha-D-Ribose 1-phosphate in the cytosol. Purine-Nucleoside Phosphorylase (Guanosine) (EC 2.4.2.1, 2.4.2.15), encoded by (Y1U_RS04210 or Y1U_RS04195) or (WP_014727446.1 or WP_014727450.1).
- Nebularine + hydrogenphosphate <=> Purine + alpha-D-Ribose 1-phosphate in the cytosol. Purine nucleoside:orthophosphate ribosyltransferase, encoded by WP_014727446.1 or WP_014727450.1.
- hydrogenphosphate + Urate-3-ribonucleoside <=> alpha-D-Ribose 1-phosphate + Urate in the cytosol. Urate-3-ribonucleoside:orthophosphate D-ribosyltransferase, encoded by Y1U_RS05385 or WP_014727538.1 or WP_014727540.1 or Y1U_RS05380.
- Adenosine + Water => Adenine + D-ribose in the cytosol. adenosine hydrolase (EC 3.2.2.8), encoded by Y1U_RS01555.
- Water + IMP => Inosine + hydrogenphosphate in the cytosol. 5-Nucleotidase (IMP) (EC 3.1.3.5, 3.1.3.99), encoded by WP_014607881.1 or Y1U_RS04720 or Y1U_RS04725.

Subsystem: Purine catabolism